Phenylalanine, tyrosine and tryptophan biosynthesis in Gardnerella vaginalis
Subsystem of 2702.100 (emmamglass/Gardnerella_Pangenome), a genome-scale metabolic model of Gardnerella vaginalis. It holds 14 reactions and 15 genes.
The model file names no subsystems; reactions are grouped by the subsystem or pathway that their identifiers have in BiGG, VMH, KEGG or MetaCyc, so a group may be only a fragment of its pathway.
The model names genes by KEGG entries, such as gva:HMPREF0424_0911. These are probably homologs, not this organism's own genes.

1. Shikimate 5-Dehydrogenase, EC 1.1.1.25, 1.1.1.282
   Shikimate + NADP ⇌ 3-Dehydroshikimate + NADPH + H+  (cytosol)
   Genes: gva:HMPREF0424_0911 or ptp:RCA23_c30470

2. 3-DEHYDROQUINATE-DEHYDRATASE-RXN, EC 4.2.1.10
   5-Dehydroquinate ⇌ H2O + 3-Dehydroshikimate  (cytosol)
   Genes: gva:HMPREF0424_0381

3. Dahpsyn-Rxn.N, EC 2.5.1.54, 4.1.2.15
   D-Erythrose4-phosphate + H2O + Phosphoenolpyruvate → DAHP + Phosphate  (cytosol)
   Genes: btp:D805_1496 or gva:HMPREF0424_0218

4. 3-Dehydroquinate-Synthase-Rxn.D, EC 4.2.3.4
   DAHP → Phosphate + 5-Dehydroquinate  (cytosol)
   Genes: gva:HMPREF0424_0380

5. (1S,2R)-1-C-(Indol-3-Yl)Glycerol 3-Phosphate D-Glyceraldehyde-3-Phosphate-Lyase, EC 4.1.2.8, 4.2.1.20
   Indoleglycerol phosphate ⇌ indol + Glyceraldehyde3-phosphate  (cytosol)
   Genes: gva:HMPREF0424_1349

6. L-Serine hydro-lyase (adding indoleglycerol-phosphate), EC 4.2.1.122, 4.2.1.20
   L-Serine + indol → H2O + L-Tryptophan  (cytosol)
   Genes: gva:HMPREF0424_1349

7. L-Arogenate hydro-lyase (decarboxylating), EC 4.2.1.51, 4.2.1.91
   Pretyrosine + H+ → H2O + CO2 + L-Phenylalanine  (cytosol)
   Genes: bbay:A4V04_08065 or gva:HMPREF0424_0482 or vcc:FAZ90_06410

8. ANPRT, EC 2.4.2.18
   Anthranilate + PRPP → N-5-phosphoribosyl-anthranilate + PPi + H+  (cytosol)
   Genes: daa:AKL17_1428

9. ATP:shikimate 3-phosphotransferase, EC 2.7.1.71
   ATP + Shikimate ⇌ 3-phosphoshikimate + ADP + H+  (cytosol)
   Genes: gva:HMPREF0424_0380

10. 3-Phosphoshikimate 1-Carboxyvinyltransferase, EC 2.5.1.19
   Phosphoenolpyruvate + 3-phosphoshikimate → Phosphate + 5-O--1-Carboxyvinyl-3-phosphoshikimate  (cytosol)
   Genes: gvg:HMPREF0421_20573

11. Chorismate Synthase, EC 4.2.3.5
   5-O--1-Carboxyvinyl-3-phosphoshikimate → Phosphate + Chorismate  (cytosol)
   Genes: gva:HMPREF0424_0379

12. Chorismate Mutase, EC 5.4.99.5
   Chorismate → Prephenate  (cytosol)
   Genes: gva:HMPREF0424_0113 or gva:HMPREF0424_0482

13. Prephenate Dehydratase, EC 4.2.1.51, 4.2.1.91
   H+ + Prephenate → H2O + CO2 + Phenylpyruvate  (cytosol)
   Genes: bbay:A4V04_08065 or gva:HMPREF0424_0482 or vcc:FAZ90_06410

14. Prephenate Dehydrogenase, EC 1.3.1.12
   NAD + Prephenate → NADH + CO2 + p-hydroxyphenylpyruvate  (cytosol)
   Genes: gva:HMPREF0424_0483

Genes: gva:HMPREF0424_0113, gva:HMPREF0424_0482, gva:HMPREF0424_0911, ptp:RCA23_c30470, btp:D805_1496, gva:HMPREF0424_0218, gva:HMPREF0424_1349, bbay:A4V04_08065, vcc:FAZ90_06410, gva:HMPREF0424_0483, daa:AKL17_1428, gva:HMPREF0424_0381, gva:HMPREF0424_0380, gva:HMPREF0424_0379, gvg:HMPREF0421_20573